Purine metabolism in Aliivibrio salmonicida (strain LFI1238)
Subsystem of Path2Models BMID000000141754, a genome-scale metabolic model of Aliivibrio salmonicida (strain LFI1238). It holds 89 reactions and 73 genes.
The model assigns no subsystems; reactions are grouped by the KEGG pathway of their KEGG reaction, so a group may be only a fragment of its pathway. Arrows are two-way because the pipeline did not curate directions.

reaction | equation | compartment | EC | gene rule | PMID
ATP:pyruvate 2-O-phosphotransferase | pyruvate + ATP <-> H(+) + ADP + phosphoenolpyruvate | intracellular | 2.7.1.40 | VSAL_I2701 or VSAL_II0579 or VSAL_I0725 or VSAL_I1726 | -
GTP:pyruvate 2-O-phosphotransferase | H(+) + pyruvate + GTP <-> H(+) + GDP(2-) + phosphoenolpyruvate | intracellular | 2.7.1.40 | VSAL_I2701 or VSAL_II0579 or VSAL_I0725 | -
2'-Deoxyguanosine 5'-diphosphate:oxidized-thioredoxin 2'-oxidoreductase | thioredoxin + GDP(2-) <-> thioredoxin disulfide + H2O + dGDP | intracellular | 1.17.4.1 | VSAL_I1270 or VSAL_I1769 or VSAL_I1770 | -
ATP:dGMP phosphotransferase | dGDP + ADP <-> ATP + dGMP(2-) | intracellular | 2.7.4.12, 2.7.4.8 | VSAL_I0210 | -
2'-Deoxyguanosine 5'-monophosphate phosphohydrolase | H2O + dGMP(2-) <-> 2'-deoxyguanosine + phosphate | intracellular | 3.1.3.2, 3.1.3.31, 3.1.3.5, 3.1.3.6, 3.6.1.11 | VSAL_I0800 or VSAL_I2509 or VSAL_II0450 | -
Deoxyguanosine:orthophosphate ribosyltransferase | guanine + 2-deoxy-alpha-D-ribose 1-phosphate(2-) <-> 2'-deoxyguanosine + phosphate | intracellular | 2.4.2.1, 2.4.2.4 | VSAL_II0457 | -
dGTP triphosphohydrolase | H2O + dGTP(3-) <-> H(+) + triphosphate(4-) + 2'-deoxyguanosine | intracellular | 3.1.5.1 | VSAL_I1091 | -
ATP:deoxyguanosine 5'-phosphotransferase | H(+) + dGMP(2-) + ADP <-> ATP + 2'-deoxyguanosine | intracellular | 2.7.1.113, 2.7.1.74 | VSAL_I0800 or VSAL_I2509 or VSAL_II0450 | -
2'-Deoxyguanosine 5'-triphosphate diphosphohydrolase | H2O + dGTP(3-) <-> H(+) + diphosphate(3-) + dGMP(2-) | intracellular | 3.5.4.25, 3.6.1.-, 3.6.1.19, 3.6.1.23, 3.6.1.55, 3.6.1.56 | VSAL_I0538 | -
5-phosphoribosylamine:diphosphate phospho-alpha-D-ribosyltransferase (glutamate-amidating) | H2O + L-glutamine zwitterion + 5-phosphoribosyl diphosphate <-> diphosphate(3-) + 5-phosphonato-D-ribosylaminium(1-) + L-glutamate | intracellular | 2.4.2.14 | VSAL_I1080 | -
Xanthosine-5'-phosphate:L-glutamine amido-ligase (AMP-forming) | H2O + 5'-xanthylate(2-) + ATP + L-glutamine zwitterion <-> 2 H(+) + diphosphate(3-) + GMP(3-) + AMP + L-glutamate | intracellular | 6.3.4.1, 6.3.5.2 | VSAL_I0738 or VSAL_I2079 | -
5'-Phosphoribosylformylglycinamide:L-glutamine amido-ligase (ADP-forming) | H2O + ATP + L-glutamine zwitterion + N(2)-formyl-N(1)-(5-phospho-D-ribosyl)glycinamide(2-) <-> H(+) + 2-(Formamido)-N1-(5-prime-phosphoribosyl)acetamidine + ADP + L-glutamate + phosphate | intracellular | 6.3.5.3 | VSAL_I0750 | -
2-(Formamido)-N1-(5-phosphoribosyl)acetamidine cyclo-ligase (ADP-forming) | H(+) + ATP + 2-(Formamido)-N1-(5-prime-phosphoribosyl)acetamidine <-> H(+) + 5-amino-1-(5-phosphonato-D-ribosyl)imidazol-3-ium + ADP + phosphate | intracellular | 6.3.3.1 | VSAL_I2390 | -
5-amino-1-(5-phospho-D-ribosyl)imidazole:carbon-dioxide ligase (ADP-forming) | 2 H(+) + 5-carboxylatoamino-1-(5-O-phosphonato-D-ribosyl)imidazole(3-) + ADP + phosphate <-> ATP + 5-amino-1-(5-phosphonato-D-ribosyl)imidazol-3-ium + bicarbonate | intracellular | 6.3.4.18 | VSAL_I0080 | -
inosine-5'-phosphate:NADP+ oxidoreductase (aminating) | 2 H(+) + GMP(3-) + NADPH <-> IMP(2-) + NH4(+) + NADP(+) | intracellular | 1.6.6.8, 1.7.1.7 | VSAL_II0501 | -
IMP:L-aspartate ligase (GDP-forming) | H(+) + IMP(2-) + L-aspartate(1-) + GTP <-> 2 H(+) + GDP(2-) + N(6)-(1,2-dicarboxylatoethyl)-AMP(4-) + phosphate | intracellular | 6.3.4.4 | VSAL_I1195 or VSAL_I2772 | -
N6-(1,2-dicarboxyethyl)AMP AMP-lyase (fumarate-forming) | AMP + fumarate(2-) <-> N(6)-(1,2-dicarboxylatoethyl)-AMP(4-) | intracellular | 4.3.2.2 | VSAL_I2195 | -
ATP:GMP phosphotransferase | H(+) + GMP(3-) + ATP <-> GDP(2-) + ADP | intracellular | 2.7.4.8 | VSAL_I0210 | -
guanosine-3',5'-bis(diphosphate) 3'-diphosphohydrolase | H(+) + guanosine 3',5'-bis(diphosphate) + H2O <-> diphosphate(3-) + GDP(2-) | intracellular | 3.1.7.2 | VSAL_I0212 | -
polyribonucleotide:phosphate guanylyltransferase | A 3'-phosphopolynucleotide + phosphate <-> GDP(2-) + A 3'-phosphopolynucleotide | intracellular | 2.7.7.8 | VSAL_I0602 | -
polyribonucleotide:phosphate adenylyltransferase | A 3'-phosphopolynucleotide + phosphate <-> A 3'-phosphopolynucleotide + ADP | intracellular | 2.7.7.8 | VSAL_I0602 | -
ATP:polynucleotide adenylyltransferase | ATP + A 3'-phosphopolynucleotide <-> diphosphate(3-) + A 3'-phosphopolynucleotide | intracellular | 2.7.7.19, 2.7.7.48, 2.7.7.6 | VSAL_I0211 or VSAL_I0344 or VSAL_I2865 or VSAL_I2866 | -
GTP:RNA guanylyltransferase (DNA-directed) | A 3'-phosphopolynucleotide + GTP <-> diphosphate(3-) + A 3'-phosphopolynucleotide | intracellular | 2.7.7.48, 2.7.7.6 | VSAL_I0211 or VSAL_I0344 or VSAL_I2865 or VSAL_I2866 | -
ATP diphosphate-lyase (cyclizing; 3',5'-cyclic-AMP-forming) | ATP <-> diphosphate(3-) + 3',5'-cyclic AMP(1-) | intracellular | 4.6.1.1 | VSAL_I0024 or VSAL_I0221 | -
adenosine 3',5'-phosphate 5'-nucleotidohydrolase | H2O + 3',5'-cyclic AMP(1-) <-> H(+) + AMP | intracellular | 3.1.4.17, 3.1.4.53 | VSAL_I1607 | -
Deoxyadenosine 5'-triphosphate:DNA deoxynucleotidyltransferase (DNA-directed) | diphosphate(3-) + DNA <-> dATP + DNA | intracellular | 2.7.7.7 | VSAL_I0010 or VSAL_I0099 or VSAL_I0227 or VSAL_I0525 or VSAL_I0611 or VSAL_I0988 or VSAL_I1085 or VSAL_I2246 or VSAL_I2398 or VSAL_I2412 or VSAL_I2832 or VSAL_II0222 | -
2'-Deoxyadenosine 5'-triphosphate:oxydized-thioredoxin 2'-oxidoreductase | thioredoxin + ATP <-> thioredoxin disulfide + H2O + dATP | intracellular | 1.17.4.2 | VSAL_II0791 | -
ATP:dADP phosphotransferase | ATP + dADP <-> dATP + ADP | intracellular | 2.7.4.6 | VSAL_I0725 or VSAL_I2701 or VSAL_II0579 | -
dATP:pyruvate 2-O-phosphotransferase | pyruvate + dATP <-> H(+) + dADP + phosphoenolpyruvate | intracellular | 2.7.1.40 | VSAL_I2701 or VSAL_II0579 or VSAL_I0725 | -
2'-Deoxyadenosine 5'-diphosphate:oxidized-thioredoxin 2'-oxidoreductase | thioredoxin + ADP <-> thioredoxin disulfide + H2O + dADP | intracellular | 1.17.4.1 | VSAL_I1270 or VSAL_I1769 or VSAL_I1770 | -
ATP:dAMP phosphotransferase | dADP + ADP <-> ATP + dAMP | intracellular | 2.7.4.11, 2.7.4.3 | VSAL_I0815 | -
2'-Deoxyadenosine 5'-monophosphate phosphohydrolase | H2O + dAMP <-> 2'-deoxyadenosine + phosphate | intracellular | 3.1.3.5 | VSAL_I0800 or VSAL_I2509 or VSAL_II0450 | -
Deoxyadenosine:orthophosphate ribosyltransferase | adenine + 2-deoxy-alpha-D-ribose 1-phosphate(2-) <-> 2'-deoxyadenosine + phosphate | intracellular | 2.4.2.1, 2.4.2.4 | VSAL_II0457 | -
ATP:deoxyadenosine 5'-phosphotransferase | H(+) + dAMP + ADP <-> ATP + 2'-deoxyadenosine | intracellular | 2.7.1.74, 2.7.1.76 | VSAL_I0800 or VSAL_I2509 or VSAL_II0450 | -
2'-Deoxyguanosine 5'-triphosphate:oxydized-thioredoxin 2'-oxidoreductase | thioredoxin + GTP <-> thioredoxin disulfide + H2O + dGTP(3-) | intracellular | 1.17.4.2 | VSAL_II0791 | -
ATP:dGDP phosphotransferase | H(+) + ATP + dGDP <-> dGTP(3-) + ADP | intracellular | 2.7.4.6 | VSAL_I0725 or VSAL_I2701 or VSAL_II0579 | -
Deoxyguanosine 5'-triphosphate:DNA deoxynucleotidyltransferase (DNA-directed) | diphosphate(3-) + DNA <-> dGTP(3-) + DNA | intracellular | 2.7.7.7 | VSAL_I0010 or VSAL_I0099 or VSAL_I0227 or VSAL_I0525 or VSAL_I0611 or VSAL_I0988 or VSAL_I1085 or VSAL_I2246 or VSAL_I2398 or VSAL_I2412 or VSAL_I2832 or VSAL_II0222 | -
dGTP:pyruvate 2-O-phosphotransferase | pyruvate + dGTP(3-) <-> H(+) + dGDP + phosphoenolpyruvate | intracellular | 2.7.1.40 | VSAL_I2701 or VSAL_II0579 or VSAL_I0725 | -
AMP:diphosphate phospho-D-ribosyltransferase | adenine + 5-phosphoribosyl diphosphate <-> diphosphate(3-) + AMP | intracellular | 2.4.2.7, 2.4.2.8 | VSAL_I1084 | -
Xanthosine-5'-phosphate:ammonia ligase (AMP-forming) | 2 H(+) + diphosphate(3-) + GMP(3-) + AMP <-> NH4(+) + 5'-xanthylate(2-) + ATP | intracellular | 6.3.4.1, 6.3.5.2 | VSAL_I0738 or VSAL_I2079 | -
IMP:NAD+ oxidoreductase | H(+) + NADH(2-) + 5'-xanthylate(2-) <-> IMP(2-) + H2O + NAD(+) | intracellular | 1.1.1.205 | VSAL_I0737a | -
ATP:inosine 5'-phosphotransferase | H(+) + IMP(2-) + ADP <-> ATP + inosine | intracellular | 2.7.1.73 | VSAL_I1847 or VSAL_II0500 | -
Inosine 5'-monophosphate phosphohydrolase | inosine + phosphate <-> IMP(2-) + H2O | intracellular | 3.1.3.1, 3.1.3.31, 3.1.3.5 | VSAL_I0800 or VSAL_I2509 or VSAL_II0450 | -
IMP:diphosphate phospho-D-ribosyltransferase | hypoxanthine + 5-phosphoribosyl diphosphate <-> diphosphate(3-) + IMP(2-) | intracellular | 2.4.2.8 | VSAL_I2618 | -
Inosine 5'-triphosphate pyrophosphohydrolase | H2O + ITP(3-) <-> H(+) + diphosphate(3-) + IMP(2-) | intracellular | 3.6.1.-, 3.6.1.19, 3.6.1.8 | VSAL_I2516 or VSAL_I0538 | -
IMP 1,2-hydrolase (decyclizing) | IMP(2-) + H2O <-> 5-formamido-1-(5-phospho-D-ribosyl)imidazole-4-carboxamide(2-) | intracellular | 2.1.2.3, 3.5.4.10 | VSAL_I2842 | -
10-Formyltetrahydrofolate:5'-phosphoribosyl-5-amino-4-imidazolecarboxamide formyltransferase | 10-formyltetrahydrofolate(2-) + 5-amino-1-(5-phospho-D-ribosyl)imidazole-4-carboxamide(2-) <-> 5-formamido-1-(5-phospho-D-ribosyl)imidazole-4-carboxamide(2-) + (6S)-5,6,7,8-tetrahydrofolate | intracellular | 2.1.2.3 | VSAL_I2842 or VSAL_I1686 or VSAL_I2184 or VSAL_I2391 | -
5-formaminoimidazole-4-carboxamide-1-beta-D-ribofuranosyl 5'-monophosphate synthetase | ATP + 5-amino-1-(5-phospho-D-ribosyl)imidazole-4-carboxamide(2-) + formate <-> 5-formamido-1-(5-phospho-D-ribosyl)imidazole-4-carboxamide(2-) + ADP + phosphate | intracellular | 6.3.4.- | VSAL_I2842 | -
10-Formyltetrahydrofolate:5'-phosphoribosylglycinamide formyltransferase | H(+) + N(2)-formyl-N(1)-(5-phospho-D-ribosyl)glycinamide(2-) + (6S)-5,6,7,8-tetrahydrofolate <-> 10-formyltetrahydrofolate(2-) + N(1)-(5-phospho-D-ribosyl)glycinamide(1-) | intracellular | 2.1.2.2 | VSAL_I1686 or VSAL_I2391 or VSAL_I2184 or VSAL_I2842 | -
5-Phospho-D-ribosylamine:glycine ligase (ADP-forming) | H(+) + N(1)-(5-phospho-D-ribosyl)glycinamide(1-) + ADP + phosphate <-> glycine + ATP + 5-phosphonato-D-ribosylaminium(1-) | intracellular | 6.3.4.13 | VSAL_I2843 | -
5'-Inosinate phosphoribohydrolase | hypoxanthine + D-ribose 5-phosphate <-> IMP(2-) + H2O | intracellular | 3.2.2.12 | VSAL_I2618 | -
XMP:pyrophosphate phosphoribosyltransferase | 9H-xanthine + 5-phosphoribosyl diphosphate <-> diphosphate(3-) + 5'-xanthylate(2-) | intracellular | 2.4.2.22, 2.4.2.8 | VSAL_I2618 or VSAL_I0975 | -
GMP:diphosphate 5-phospho-alpha-D-ribosyltransferase | guanine + 5-phosphoribosyl diphosphate <-> diphosphate(3-) + GMP(3-) | intracellular | 2.4.2.22, 2.4.2.7, 2.4.2.8 | VSAL_I2618 or VSAL_I0975 or VSAL_I1084 | -
Guanosine 5'-monophosphate phosphohydrolase | guanosine + phosphate <-> GMP(3-) + H2O | intracellular | 3.1.3.1, 3.1.3.2, 3.1.3.25, 3.1.3.31, 3.1.3.5, 3.1.3.6, 3.6.1.11 | VSAL_I0800 or VSAL_I2509 or VSAL_II0450 | -
ATP:guanosine 5'-phosphotransferase | H(+) + GMP(3-) + ADP <-> ATP + guanosine | intracellular | 2.7.1.73 | VSAL_I1847 or VSAL_II0500 | -
guanosine:phosphate alpha-D-ribosyltransferase | guanine + alpha-D-ribose 1-phosphate(2-) <-> guanosine + phosphate | intracellular | 2.4.2.1, 2.4.2.15 | VSAL_II0457 | -
Guanosine 3',5'-cyclic phosphate 5'-nucleotidohydrolase | H2O + 3',5'-cyclic GMP(1-) <-> H(+) + GMP(3-) | intracellular | 3.1.4.17, 3.1.4.35 | VSAL_I1607 | -
GTP diphosphohydrolase (diphosphate-forming) | H2O + GTP <-> H(+) + diphosphate(3-) + GMP(3-) | intracellular | 3.5.4.25, 3.6.1.19, 3.6.1.55, 3.6.1.8, 3.6.1.9 | VSAL_I2516 or VSAL_I0538 | -
ATP:sulfate adenylyltransferase | H(+) + ATP + sulfate <-> diphosphate(3-) + adenosine 5'-phosphosulfate | intracellular | 2.7.7.4 | VSAL_I0420 or VSAL_I0421 | -
ATP:adenylylsulfate 3'-phosphotransferase | H(+) + 3'-phosphoadenosine-5'-phosphosulfate + ADP <-> adenosine 5'-phosphosulfate + ATP | intracellular | 2.7.1.25 | VSAL_I0423 or VSAL_I2912 | -
XTP pyrophosphohydrolase | H(+) + diphosphate(3-) + 5'-xanthylate(2-) <-> XTP(3-) + H2O | intracellular | 3.6.1.-, 3.6.1.19 | VSAL_I0538 | -
ATP diphosphohydrolase (diphosphate-forming) | H2O + ATP <-> H(+) + diphosphate(3-) + AMP | intracellular | 3.6.1.8, 6.5.1.1, 6.5.1.3 | VSAL_I2516 | -
2'-Deoxyinosine-5'-triphosphate pyrophosphohydrolase | dITP + H2O <-> H(+) + diphosphate(3-) + dIMP | intracellular | 3.6.1.-, 3.6.1.19 | VSAL_I0538 | -
GTP diphosphate-lyase (cyclizing; 3',5'-cyclic-GMP-forming) | diphosphate(3-) + 3',5'-cyclic GMP(1-) <-> GTP | intracellular | 4.6.1.1, 4.6.1.2 | VSAL_I0024 or VSAL_I0221 | -
1-(5'-Phosphoribosyl)-5-amino-4-imidazolecarboxamide:pyrophosphate phosphoribosyltransferase | 5-phosphoribosyl diphosphate + 5-amino-4-imidazolecarboxyamide <-> diphosphate(3-) + 5-amino-1-(5-phospho-D-ribosyl)imidazole-4-carboxamide(2-) | intracellular | 2.4.2.7 | VSAL_I1084 | -
1-(5'-Phosphoribosyl)-5-amino-4-(N-succinocarboxamide)-imidazole AMP-lyase | (2S)-2-[5-amino-1-(5-O-phosphonato-beta-D-ribosyl)imidazole-4-carboxamido]succinate <-> 5-amino-1-(5-phospho-D-ribosyl)imidazole-4-carboxamide(2-) + fumarate(2-) | intracellular | 4.3.2.2 | VSAL_I2195 | -
Xanthosine 5'-phosphate phosphohydrolase | H2O + 5'-xanthylate(2-) <-> xanthosine + phosphate | intracellular | 3.1.3.5 | VSAL_I0800 or VSAL_I2509 or VSAL_II0450 | -
Xanthosine:orthophosphate ribosyltransferase | 9H-xanthine + alpha-D-ribose 1-phosphate(2-) <-> xanthosine + phosphate | intracellular | 2.4.2.-, 2.4.2.1 | VSAL_II0457 | -
inosine:phosphate alpha-D-ribosyltransferase | hypoxanthine + alpha-D-ribose 1-phosphate(2-) <-> inosine + phosphate | intracellular | 2.4.2.1, 2.4.2.15, 2.4.2.44 | VSAL_II0457 | -
ATP:GDP phosphotransferase | H(+) + GTP + ADP <-> ATP + GDP(2-) | intracellular | 2.7.4.6, 2.7.4.8 | VSAL_I0725 or VSAL_I2701 or VSAL_II0579 | -
ATP:D-ribose-5-phosphate diphosphotransferase | H(+) + AMP + 5-phosphoribosyl diphosphate <-> ATP + D-ribose 5-phosphate | intracellular | 2.7.6.1 | VSAL_I0786 | -
D-Ribose 1,5-phosphomutase | alpha-D-ribose 1-phosphate(2-) <-> D-ribose 5-phosphate | intracellular | 5.4.2.2, 5.4.2.7 | VSAL_I0621 or VSAL_I0839 | -
ADP-ribose ribophosphohydrolase | H2O + ADP-D-ribose <-> 2 H(+) + AMP + D-ribose 5-phosphate | intracellular | 3.6.1.-, 3.6.1.13, 3.6.1.21, 3.6.1.53 | VSAL_I2674 or VSAL_I2913 | -
1-(5-Phosphoribosyl)-5-amino-4-carboxyimidazole:L-aspartate ligase (ADP-forming) | H(+) + (2S)-2-[5-amino-1-(5-O-phosphonato-beta-D-ribosyl)imidazole-4-carboxamido]succinate + ADP + phosphate <-> ATP + L-aspartate(1-) + 5-amino-1-(5-phosphonato-D-ribosyl)imidazole-4-carboxylate | intracellular | 6.3.2.6 | VSAL_I1698 | -
5-carboxyamino-1-(5-phospho-D-ribosyl)imidazole carboxymutase | 5-amino-1-(5-phosphonato-D-ribosyl)imidazole-4-carboxylate <-> 5-carboxylatoamino-1-(5-O-phosphonato-D-ribosyl)imidazole(3-) | intracellular | 5.4.99.18 | VSAL_I0081 | -
ATP:ADP phosphatransferase | ATP + ADP <-> ATP + ADP | intracellular | 2.4.2.12, 2.7.4.6, 3.6.4.10 | VSAL_I0725 or VSAL_I2701 or VSAL_II0579 | -
ATP:AMP phosphotransferase | AMP + ATP <-> 2 ADP | intracellular | 2.7.4.3 | VSAL_I0815 | -
Deoxyinosine:orthophosphate ribosyltransferase | hypoxanthine + 2-deoxy-alpha-D-ribose 1-phosphate(2-) <-> phosphate + 2'-deoxyinosine | intracellular | 2.4.2.1, 2.4.2.4 | VSAL_II0457 | -
ATP:IDP phosphotransferase | H(+) + ATP + IDP <-> ITP(3-) + ADP | intracellular | 2.7.4.6 | VSAL_I0725 | -
ATP:GTP 3'-diphosphotransferase | H(+) + AMP + guanosine 3'-diphosphate 5'-triphosphate <-> ATP + GTP | intracellular | 2.7.6.5 | VSAL_I2518 | -
P1,P4-bis(5'-adenosyl)-tetraphosphate nucleotidebisphosphohydrolase | 2 H(+) + 2 ADP <-> P(1),P(4)-bis(5'-adenosyl) tetraphosphate(4-) + H2O | intracellular | 3.6.1.41 | VSAL_I0367 | -
2',3'-Cyclic GMP 3'-nucleotidohydrolase | H2O + 2',3'-cyclic GMP <-> H(+) + 3'-GMP | intracellular | 3.1.4.16 | VSAL_I0419 | -
2',3'-Cyclic AMP 3'-nucleotidohydrolase | H2O + 2',3'-cyclic AMP <-> H(+) + 3'-AMP | intracellular | 3.1.4.16 | VSAL_I0419 | -
ATP phosphohydrolase | H2O + ATP <-> H(+) + ADP + phosphate | intracellular | 3.6.3.6 | VSAL_I2516 | -
ATP:dIDP phosphotransferase | dIDP + ATP <-> dITP + ADP | intracellular | 2.7.4.6 | VSAL_I0725 | -
ATP:adenosine 5'-phosphotransferase | H(+) + AMP + ADP <-> adenosine + ATP | intracellular | 2.7.1.20, 2.7.1.74 | VSAL_I0800 or VSAL_I2509 or VSAL_II0450 | -
Adenosine 5'-monophosphate phosphohydrolase | adenosine + phosphate <-> AMP + H2O | intracellular | 3.1.3.1, 3.1.3.2, 3.1.3.31, 3.1.3.5, 3.1.3.6, 3.6.1.11, 3.6.1.5, 3.6.1.9 | VSAL_I0800 or VSAL_I2509 or VSAL_II0450 | -
Adenosine:phosphate alpha-D-ribosyltransferase | adenosine + phosphate <-> adenine + alpha-D-ribose 1-phosphate(2-) | intracellular | 2.4.2.1, 2.4.2.28 | VSAL_II0457 | -
Adenosine ribohydrolase | H2O + adenosine <-> adenine + beta-D-ribose | intracellular | 3.2.2.1, 3.2.2.7, 3.2.2.8 | VSAL_II0457 | -